# Biosynthesis of secondary metabolites - Saccharothrix syringae (part 1 of 3)
KEGG pathway ssyi01110
Organism: Saccharothrix syringae (Prokaryotes > Bacteria > Actinomycetota > Saccharothrix)
Genes are placed on KEGG's reference pathway by orthology. The organism may not use every step.
Class: Pathway map

Valine/isoleucine biosynthesis, pyruvate => valine / 2-oxobutanoate => isoleucine (module M00019, complete in this genome)
Step 1: Pyruvate <=> (S)-2-Acetolactate. (S)-2-Acetolactate + CO2 <=> 2 Pyruvate (R00226, EC 2.2.1.6). Catalysed by acetolactate synthase I/II/III large subunit: EKG83_40315; acetolactate synthase I/III small subunit: ilvN (EKG83_40310).
Step 2: (S)-2-Acetolactate <=> 3-Hydroxy-3-methyl-2-oxobutanoic acid (R05071, EC 1.1.1.86). Catalysed by ketol-acid reductoisomerase: EKG83_31785, ilvC (EKG83_40305).
Step 3: 3-Hydroxy-3-methyl-2-oxobutanoic acid <=> (R)-2,3-Dihydroxy-3-methylbutanoate. (R)-2,3-Dihydroxy-3-methylbutanoate + NADP+ <=> 3-Hydroxy-3-methyl-2-oxobutanoic acid + NADPH + H+ (R04440, EC 1.1.1.86). Catalysed by ketol-acid reductoisomerase: EKG83_31785, ilvC.
  Alternative to steps 2-3: (S)-2-Acetolactate => (R)-2,3-Dihydroxy-3-methylbutanoate. (R)-2,3-Dihydroxy-3-methylbutanoate + NADP+ <=> (S)-2-Acetolactate + NADPH + H+ (R04439, EC 1.1.1.86). Catalysed by ketol-acid reductoisomerase: EKG83_31785, ilvC.
Step 4: (R)-2,3-Dihydroxy-3-methylbutanoate <=> 3-Methyl-2-oxobutanoic acid. (R)-2,3-Dihydroxy-3-methylbutanoate <=> 3-Methyl-2-oxobutanoic acid + H2O (R04441, EC 4.2.1.9). Catalysed by dihydroxy-acid dehydratase: ilvD (EKG83_18590), EKG83_40330.
Step 5: 3-Methyl-2-oxobutanoic acid <=> L-Valine. L-Valine + 2-Oxoglutarate <=> 3-Methyl-2-oxobutanoic acid + L-Glutamate (R01214, EC 2.6.1.42). Catalysed by branched-chain amino acid aminotransferase: EKG83_07860, EKG83_18180, EKG83_25870, EKG83_33265.
Step 6: New starting compound: 2-Oxobutanoate <=> (S)-2-Aceto-2-hydroxybutanoate. Pyruvate + 2-Oxobutanoate <=> (S)-2-Aceto-2-hydroxybutanoate + CO2 (R08648, EC 2.2.1.6). Catalysed by acetolactate synthase I/II/III large subunit: EKG83_40315; acetolactate synthase I/III small subunit: ilvN.
Step 7: (S)-2-Aceto-2-hydroxybutanoate <=> (R)-3-Hydroxy-3-methyl-2-oxopentanoate (R05069, EC 1.1.1.86). Catalysed by ketol-acid reductoisomerase: EKG83_31785, ilvC.
Step 8: (R)-3-Hydroxy-3-methyl-2-oxopentanoate <=> (R)-2,3-Dihydroxy-3-methylpentanoate. (R)-2,3-Dihydroxy-3-methylpentanoate + NADP+ <=> (R)-3-Hydroxy-3-methyl-2-oxopentanoate + NADPH + H+ (R05068, EC 1.1.1.86). Catalysed by ketol-acid reductoisomerase: EKG83_31785, ilvC.
Step 9: (R)-2,3-Dihydroxy-3-methylpentanoate <=> (S)-3-Methyl-2-oxopentanoic acid. (R)-2,3-Dihydroxy-3-methylpentanoate <=> (S)-3-Methyl-2-oxopentanoic acid + H2O (R05070, EC 4.2.1.9). Catalysed by dihydroxy-acid dehydratase: ilvD, EKG83_40330.
Step 10: (S)-3-Methyl-2-oxopentanoic acid <=> L-Isoleucine. L-Isoleucine + 2-Oxoglutarate <=> (S)-3-Methyl-2-oxopentanoic acid + L-Glutamate (R02199, EC 2.6.1.42). Catalysed by branched-chain amino acid aminotransferase: EKG83_07860, EKG83_18180, EKG83_25870, EKG83_33265.

Histidine biosynthesis, PRPP => histidine (module M00026, complete in this genome)
Step 1: 5-Phospho-alpha-D-ribose 1-diphosphate <=> 1-(5-Phospho-D-ribosyl)-ATP. 1-(5-Phospho-D-ribosyl)-ATP + Diphosphate <=> ATP + 5-Phospho-alpha-D-ribose 1-diphosphate (R01071, EC 2.4.2.17). Catalysed by ATP phosphoribosyltransferase: EKG83_33420.
Step 2: 1-(5-Phospho-D-ribosyl)-ATP <=> Phosphoribosyl-AMP. 1-(5-Phospho-D-ribosyl)-ATP + H2O <=> Phosphoribosyl-AMP + Diphosphate (R04035, EC 3.6.1.31). Catalysed by phosphoribosyl-ATP pyrophosphohydrolase: EKG83_34260.
Step 3: Phosphoribosyl-AMP <=> 5-(5-Phospho-D-ribosylaminoformimino)-1-(5-phosphoribosyl)-imidazole-4-carboxamide. Phosphoribosyl-AMP + H2O <=> 5-(5-Phospho-D-ribosylaminoformimino)-1-(5-phosphoribosyl)-imidazole-4-carboxamide (R04037, EC 3.5.4.19). Catalysed by phosphoribosyl-AMP cyclohydrolase: hisI (EKG83_38455).
Step 4: 5-(5-Phospho-D-ribosylaminoformimino)-1-(5-phosphoribosyl)-imidazole-4-carboxamide <=> N-(5'-Phospho-D-1'-ribulosylformimino)-5-amino-1-(5''-phospho-D-ribosyl)-4-imidazolecarboxamide (R04640, EC 5.3.1.16). Catalysed by phosphoribosyl isomerase A: priA (EKG83_38480).
Step 5: N-(5'-Phospho-D-1'-ribulosylformimino)-5-amino-1-(5''-phospho-D-ribosyl)-4-imidazolecarboxamide <=> D-erythro-1-(Imidazol-4-yl)glycerol 3-phosphate. N-(5'-Phospho-D-1'-ribulosylformimino)-5-amino-1-(5''-phospho-D-ribosyl)-4-imidazolecarboxamide + L-Glutamine <=> D-erythro-1-(Imidazol-4-yl)glycerol 3-phosphate + 1-(5'-Phosphoribosyl)-5-amino-4-imidazolecarboxamide + L-Glutamate (R04558, EC 4.3.2.10). Catalysed by imidazole glycerol-phosphate synthase subunit HisF: hisF (EKG83_38465); imidazole glycerol-phosphate synthase subunit HisH: hisH (EKG83_38485).
Step 6: D-erythro-1-(Imidazol-4-yl)glycerol 3-phosphate <=> 3-(Imidazol-4-yl)-2-oxopropyl phosphate. D-erythro-1-(Imidazol-4-yl)glycerol 3-phosphate <=> 3-(Imidazol-4-yl)-2-oxopropyl phosphate + H2O (R03457, EC 4.2.1.19). Catalysed by imidazoleglycerol-phosphate dehydratase: hisB (EKG83_38520).
Step 7: 3-(Imidazol-4-yl)-2-oxopropyl phosphate <=> L-Histidinol phosphate. L-Histidinol phosphate + 2-Oxoglutarate <=> 3-(Imidazol-4-yl)-2-oxopropyl phosphate + L-Glutamate (R03243, EC 2.6.1.9). Catalysed by histidinol-phosphate aminotransferase: hisC (EKG83_00820), EKG83_04635, EKG83_18165, EKG83_30815, EKG83_31025, EKG83_38525.
Step 8: L-Histidinol phosphate <=> L-Histidinol. L-Histidinol phosphate + H2O <=> L-Histidinol + Orthophosphate (R03013, EC 3.1.3.15). Catalysed by histidinol-phosphatase: hisN (EKG83_42610).
Step 9: L-Histidinol <=> L-Histidinal. L-Histidinol + NAD+ <=> L-Histidinal + NADH + H+ (R03012, EC 1.1.1.23). Catalysed by histidinol dehydrogenase: hisD (EKG83_38530).
Step 10: L-Histidinal <=> L-Histidine. L-Histidinal + H2O + NAD+ <=> L-Histidine + NADH + H+ (R01163, EC 1.1.1.23). Catalysed by histidinol dehydrogenase: hisD.

Heme biosynthesis, plants and bacteria, glutamate => heme (module M00121, complete in this genome)
Step 1: L-Glutamate <=> L-Glutamyl-tRNA(Glu). tRNA(Glu) + L-Glutamate + ATP <=> L-Glutamyl-tRNA(Glu) + Diphosphate + AMP (R05578, EC 6.1.1.17). Catalysed by glutamyl-tRNA synthetase: EKG83_29500, EKG83_40245.
Step 2: L-Glutamyl-tRNA(Glu) <=> (S)-4-Amino-5-oxopentanoate. L-Glutamyl-tRNA(Glu) + NADPH + H+ <=> (S)-4-Amino-5-oxopentanoate + tRNA(Glu) + NADP+ (R04109, EC 1.2.1.70). Catalysed by glutamyl-tRNA reductase: EKG83_44625.
Step 3: (S)-4-Amino-5-oxopentanoate <=> 5-Aminolevulinate. 5-Aminolevulinate <=> (S)-4-Amino-5-oxopentanoate (R02272, EC 5.4.3.8). Catalysed by glutamate-1-semialdehyde 2,1-aminomutase: hemL (EKG83_44580).
Step 4: 5-Aminolevulinate <=> Porphobilinogen. 2 5-Aminolevulinate <=> Porphobilinogen + 2 H2O (R00036, EC 4.2.1.24). Catalysed by porphobilinogen synthase: hemB (EKG83_44610).
Step 5: Porphobilinogen <=> Hydroxymethylbilane. 4 Porphobilinogen + H2O <=> Hydroxymethylbilane + 4 Ammonia (R00084, EC 2.5.1.61). Catalysed by hydroxymethylbilane synthase: EKG83_44620.
Step 6: Hydroxymethylbilane <=> Uroporphyrinogen III. Hydroxymethylbilane <=> Uroporphyrinogen III + H2O (R03165, EC 4.2.1.75). Catalysed by uroporphyrinogen-III synthase: EKG83_04480; uroporphyrinogen III methyltransferase / synthase: EKG83_44615.
Step 7: Uroporphyrinogen III <=> Coproporphyrinogen III. Uroporphyrinogen III <=> Coproporphyrinogen III + 4 CO2 (R03197, EC 4.1.1.37). Catalysed by uroporphyrinogen decarboxylase: hemE (EKG83_09090).
Step 8: Coproporphyrinogen III <=> Protoporphyrinogen IX. Coproporphyrinogen III + 2 S-Adenosyl-L-methionine <=> Protoporphyrinogen IX + 2 CO2 + 2 L-Methionine + 2 5'-Deoxyadenosine (R06895, EC 1.3.98.3). Catalysed by oxygen-independent coproporphyrinogen III oxidase: EKG83_14820.
Step 9: Protoporphyrinogen IX <=> Protoporphyrin. Protoporphyrinogen IX + 3 Oxygen <=> Protoporphyrin + 3 Hydrogen peroxide (R03222, EC 1.3.3.4). Catalysed by protoporphyrinogen/coproporphyrinogen III oxidase: hemG (EKG83_09095).
Step 10: Protoporphyrin <=> Heme. Protoporphyrin + Fe2+ <=> Heme + 2 H+ (R00310, EC 4.98.1.1). Catalysed by protoporphyrin/coproporphyrin ferrochelatase: EKG83_34395.

C5 isoprenoid biosynthesis, non-mevalonate pathway (module M00096, complete in this genome)
Step 1: D-Glyceraldehyde 3-phosphate + Pyruvate <=> 1-Deoxy-D-xylulose 5-phosphate. Pyruvate + D-Glyceraldehyde 3-phosphate <=> 1-Deoxy-D-xylulose 5-phosphate + CO2 (R05636, EC 2.2.1.7). Catalysed by 1-deoxy-D-xylulose-5-phosphate synthase: dxs (EKG83_08905), EKG83_14065, EKG83_19410, EKG83_20905, EKG83_36630.
Step 2: 1-Deoxy-D-xylulose 5-phosphate <=> 2-C-Methyl-D-erythritol 4-phosphate. 2-C-Methyl-D-erythritol 4-phosphate + NADP+ <=> 1-Deoxy-D-xylulose 5-phosphate + NADPH + H+ (R05688, EC 1.1.1.267). Catalysed by 1-deoxy-D-xylulose-5-phosphate reductoisomerase: EKG83_39535.
Step 3: 2-C-Methyl-D-erythritol 4-phosphate <=> 4-(Cytidine 5'-diphospho)-2-C-methyl-D-erythritol. 2-C-Methyl-D-erythritol 4-phosphate + CTP <=> 4-(Cytidine 5'-diphospho)-2-C-methyl-D-erythritol + Diphosphate (R05633, EC 2.7.7.60). Catalysed by 2-C-methyl-D-erythritol 4-phosphate cytidylyltransferase: EKG83_01945.
Step 4: 4-(Cytidine 5'-diphospho)-2-C-methyl-D-erythritol <=> 2-Phospho-4-(cytidine 5'-diphospho)-2-C-methyl-D-erythritol. 4-(Cytidine 5'-diphospho)-2-C-methyl-D-erythritol + ATP <=> 2-Phospho-4-(cytidine 5'-diphospho)-2-C-methyl-D-erythritol + ADP (R05634, EC 2.7.1.148). Catalysed by 4-diphosphocytidyl-2-C-methyl-D-erythritol kinase: EKG83_03405.
Step 5: 2-Phospho-4-(cytidine 5'-diphospho)-2-C-methyl-D-erythritol <=> 2-C-Methyl-D-erythritol 2,4-cyclodiphosphate. 2-Phospho-4-(cytidine 5'-diphospho)-2-C-methyl-D-erythritol <=> 2-C-Methyl-D-erythritol 2,4-cyclodiphosphate + CMP (R05637, EC 4.6.1.12). Catalysed by 2-C-methyl-D-erythritol 2,4-cyclodiphosphate synthase: EKG83_01940.
Step 6: 2-C-Methyl-D-erythritol 2,4-cyclodiphosphate <=> 1-Hydroxy-2-methyl-2-butenyl 4-diphosphate. 2-C-Methyl-D-erythritol 2,4-cyclodiphosphate + 2 Reduced ferredoxin <=> 1-Hydroxy-2-methyl-2-butenyl 4-diphosphate + H2O + 2 Oxidized ferredoxin (R08689, EC 1.17.7.1). Catalysed by (E)-4-hydroxy-3-methylbut-2-enyl-diphosphate synthase: EKG83_14035, EKG83_20910, EKG83_39525. Alternatively: 1-Hydroxy-2-methyl-2-butenyl 4-diphosphate + H2O + Oxidized flavodoxin <=> 2-C-Methyl-D-erythritol 2,4-cyclodiphosphate + Reduced flavodoxin (R10859, EC 1.17.7.3). Catalysed by (E)-4-hydroxy-3-methylbut-2-enyl-diphosphate synthase: EKG83_14035, EKG83_20910, EKG83_39525.
Step 7: 1-Hydroxy-2-methyl-2-butenyl 4-diphosphate <=> Isopentenyl diphosphate. 1-Hydroxy-2-methyl-2-butenyl 4-diphosphate + 2 Reduced ferredoxin + 2 H+ <=> Isopentenyl diphosphate + 2 Oxidized ferredoxin + H2O (R05884, EC 1.17.7.4). Catalysed by 4-hydroxy-3-methylbut-2-en-1-yl diphosphate reductase: EKG83_03870, EKG83_14060, EKG83_19415.
Step 8: Isopentenyl diphosphate <=> Dimethylallyl diphosphate (R01123, EC 5.3.3.2). Catalysed by isopentenyl-diphosphate Delta-isomerase: EKG83_36310.

Type II polyketide backbone biosynthesis, acyl-CoA + malonyl-CoA => polyketide (module M00778, complete in this genome)
Step 1: Malonyl-CoA <=> 3,5,7,9,11,13,15-Heptaoxo-hexadecanoyl-[acp]. 8 Malonyl-CoA + Acyl-carrier protein <=> 3,5,7,9,11,13,15-Heptaoxo-hexadecanoyl-[acp] + 8 CO2 + 8 CoA (R09258, EC 2.3.1.-). Catalysed by minimal PKS ketosynthase (KS/KS alpha): EKG83_16320, EKG83_32220; minimal PKS chain-length factor (CLF/KS beta): EKG83_16315, EKG83_32215; minimal PKS acyl carrier protein: EKG83_16310, EKG83_32210.
Step 2: 3,5,7,9,11,13,15-Heptaoxo-hexadecanoyl-[acp] <=> 7,9,12-Octaketide intermediate 1 (R09259). Catalysed by minimal PKS ketosynthase (KS/KS alpha): EKG83_16320, EKG83_32220; minimal PKS chain-length factor (CLF/KS beta): EKG83_16315, EKG83_32215; minimal PKS acyl carrier protein: EKG83_16310, EKG83_32210.
Step 3: 7,9,12-Octaketide intermediate 1 <=> 7,9,12-Octaketide intermediate 2. 7,9,12-Octaketide intermediate 1 + NADPH + H+ <=> 7,9,12-Octaketide intermediate 2 + NADP+ (R09262, EC 1.1.1.-). Catalysed by ketoreductase: EKG83_16370, EKG83_32190.
Step 4: 7,9,12-Octaketide intermediate 2 <=> 7,9,12-Octaketide intermediate 3. 7,9,12-Octaketide intermediate 2 <=> 7,9,12-Octaketide intermediate 3 + 2 H2O (R09265, EC 4.2.1.-). Catalysed by aromatase: EKG83_16305, EKG83_32185.
Step 5: 7,9,12-Octaketide intermediate 3 <=> Octaketide bicyclic intermediate. 7,9,12-Octaketide intermediate 3 <=> Octaketide bicyclic intermediate + H2O (R09305, EC 4.-.-.-). Catalysed by cyclase: EKG83_16300.
Step 6: From the substrate of step 1: Malonamoyl-[acyl-carrier protein] + Malonyl-CoA <=> 18-Carbamoyl-3,5,7,9,11,13,15,17-octaoxooctadecanoyl-[acp]. Malonamoyl-[acyl-carrier protein] + 8 Malonyl-CoA <=> 18-Carbamoyl-3,5,7,9,11,13,15,17-octaoxooctadecanoyl-[acp] + 8 CO2 + 8 CoA (R11516, EC 2.3.1.260). Catalysed by minimal PKS ketosynthase (KS/KS alpha): EKG83_16320, EKG83_32220; minimal PKS chain-length factor (CLF/KS beta): EKG83_16315, EKG83_32215; minimal PKS acyl carrier protein: EKG83_16310, EKG83_32210.
Step 7: 18-Carbamoyl-3,5,7,9,11,13,15,17-octaoxooctadecanoyl-[acp] <=> C-9 Reduced nonaketamide. 18-Carbamoyl-3,5,7,9,11,13,15,17-octaoxooctadecanoyl-[acp] + NADPH + H+ <=> C-9 Reduced nonaketamide + NADP+ (R06642, EC 1.1.1.-). Catalysed by ketoreductase: EKG83_16370, EKG83_32190.
Step 8: C-9 Reduced nonaketamide <=> Nonaketamide monocyclic intermediate. Reaction R09187. No gene is listed for this step.
Step 9: Nonaketamide monocyclic intermediate <=> Nonaketamide tricyclic intermediate. Reaction R09188. No gene is listed for this step.
Step 10: From the substrate of step 6: Malonyl-CoA <=> 3,5,7,9,11,13,15,17,19-Nonaoxo-eicosanoyl-[acp]. 10 Malonyl-CoA + Acyl-carrier protein <=> 3,5,7,9,11,13,15,17,19-Nonaoxo-eicosanoyl-[acp] + 10 CO2 + 10 CoA (R06643, EC 2.3.1.235, 2.3.1.-). Catalysed by minimal PKS ketosynthase (KS/KS alpha): EKG83_16320, EKG83_32220; minimal PKS chain-length factor (CLF/KS beta): EKG83_16315, EKG83_32215; minimal PKS acyl carrier protein: EKG83_16310, EKG83_32210.
Step 11: 3,5,7,9,11,13,15,17,19-Nonaoxo-eicosanoyl-[acp] => 7,9,12-Decaketide intermediate 1. Reaction R09260. No gene is listed for this step.
Step 12: 7,9,12-Decaketide intermediate 1 <=> 7,9,12-Decaketide intermediate 2. 7,9,12-Decaketide intermediate 1 + NADPH + H+ <=> 7,9,12-Decaketide intermediate 2 + NADP+ (R09263, EC 1.1.1.-). Catalysed by ketoreductase: EKG83_16370, EKG83_32190.
Step 13: 7,9,12-Decaketide intermediate 2 <=> 7,9,12-Decaketide intermediate 3. Reaction R09266. No gene is listed for this step.
Step 14: 7,9,12-Decaketide intermediate 3 <=> Deoxynogalonate. Reaction R09325. No gene is listed for this step.
Step 15: From the product of step 10: 3,5,7,9,11,13,15,17,19-Nonaoxo-eicosanoyl-[acp] <=> 7,12-Decaketide intermediate 1. Reaction R09268. No gene is listed for this step.
Step 16: 7,12-Decaketide intermediate 1 <=> Decaketide tricyclic intermediate. Reaction R09350. No gene is listed for this step.
Step 17: From the product of step 10: 3,5,7,9,11,13,15,17,19-Nonaoxo-eicosanoyl-[acp] <=> 9,14-Decaketide intermediate 1. Reaction R09269. No gene is listed for this step.

Siroheme biosynthesis, glutamyl-tRNA => siroheme (module M00846, complete in this genome)
Step 1: L-Glutamyl-tRNA(Glu) <=> (S)-4-Amino-5-oxopentanoate. Reaction R04109 (EKG83_44625), as in step 2 of module M00121.
Step 2: (S)-4-Amino-5-oxopentanoate <=> 5-Aminolevulinate. Reaction R02272 (hemL), as in step 3 of module M00121.
Step 3: 5-Aminolevulinate <=> Porphobilinogen. Reaction R00036 (hemB), as in step 4 of module M00121.
Step 4: Porphobilinogen <=> Hydroxymethylbilane. Reaction R00084 (EKG83_44620), as in step 5 of module M00121.
Step 5: Hydroxymethylbilane <=> Uroporphyrinogen III. Reaction R03165 (EKG83_04480, EKG83_44615), as in step 6 of module M00121.
Step 6: Uroporphyrinogen III <=> Precorrin 2. 2 S-Adenosyl-L-methionine + Uroporphyrinogen III <=> 2 S-Adenosyl-L-homocysteine + Precorrin 2 (R03194, EC 2.1.1.107). Catalysed by uroporphyrin-III C-methyltransferase / precorrin-2 dehydrogenase / sirohydrochlorin ferrochelatase: cobA (EKG83_39315); uroporphyrinogen III methyltransferase / synthase: EKG83_44615.
Step 7: Precorrin 2 <=> Sirohydrochlorin. Precorrin 2 + NAD+ <=> Sirohydrochlorin + NADH + H+ (R03947, EC 1.3.1.76). Catalysed by uroporphyrin-III C-methyltransferase / precorrin-2 dehydrogenase / sirohydrochlorin ferrochelatase: cobA.
Step 8: Sirohydrochlorin <=> Siroheme. Siroheme + 2 H+ <=> Fe2+ + Sirohydrochlorin (R02864, EC 4.99.1.4). Catalysed by uroporphyrin-III C-methyltransferase / precorrin-2 dehydrogenase / sirohydrochlorin ferrochelatase: cobA.

Tryptophan biosynthesis, chorismate => tryptophan (module M00023, complete in this genome)
Step 1: Chorismate <=> Anthranilate. Chorismate + Ammonia <=> Anthranilate + Pyruvate + H2O (R00985, EC 4.1.3.27). Catalysed by anthranilate synthase component I: EKG83_38445; anthranilate synthase: EKG83_10180. Alternatively: Chorismate + L-Glutamine <=> Anthranilate + Pyruvate + L-Glutamate (R00986, EC 4.1.3.27). Catalysed by anthranilate synthase component I: EKG83_38445; anthranilate synthase: EKG83_10180.
Step 2: Anthranilate <=> N-(5-Phospho-D-ribosyl)anthranilate. N-(5-Phospho-D-ribosyl)anthranilate + Diphosphate <=> Anthranilate + 5-Phospho-alpha-D-ribose 1-diphosphate (R01073, EC 2.4.2.18). Catalysed by anthranilate phosphoribosyltransferase: trpD (EKG83_07955).
Step 3: N-(5-Phospho-D-ribosyl)anthranilate <=> 1-(2-Carboxyphenylamino)-1-deoxy-D-ribulose 5-phosphate (R03509, EC 5.3.1.24). Catalysed by phosphoribosylanthranilate isomerase: EKG83_33120; phosphoribosyl isomerase A: priA.
Step 4: 1-(2-Carboxyphenylamino)-1-deoxy-D-ribulose 5-phosphate <=> Indoleglycerol phosphate. 1-(2-Carboxyphenylamino)-1-deoxy-D-ribulose 5-phosphate <=> Indoleglycerol phosphate + CO2 + H2O (R03508, EC 4.1.1.48). Catalysed by indole-3-glycerol phosphate synthase: trpC (EKG83_38435).
Step 5: Indoleglycerol phosphate <=> L-Tryptophan. L-Serine + Indoleglycerol phosphate <=> L-Tryptophan + D-Glyceraldehyde 3-phosphate + H2O (R02722, EC 4.2.1.20). Catalysed by tryptophan synthase alpha chain: trpA (EKG83_20290), EKG83_38425; tryptophan synthase beta chain: trpB (EKG83_20295), trpB (EKG83_38430); tryptophan synthase beta chain: EKG83_28750.

Threonine biosynthesis, aspartate => homoserine => threonine (module M00018, complete in this genome)
Step 1: L-Aspartate <=> 4-Phospho-L-aspartate. ATP + L-Aspartate <=> ADP + 4-Phospho-L-aspartate (R00480, EC 2.7.2.4). Catalysed by aspartate kinase: EKG83_01230, EKG83_16130, EKG83_17790.
Step 2: 4-Phospho-L-aspartate <=> L-Aspartate 4-semialdehyde. L-Aspartate 4-semialdehyde + Orthophosphate + NADP+ <=> 4-Phospho-L-aspartate + NADPH + H+ (R02291, EC 1.2.1.11). Catalysed by aspartate-semialdehyde dehydrogenase: EKG83_01235, EKG83_16215.
Step 3: L-Aspartate 4-semialdehyde <=> L-Homoserine. L-Homoserine + NAD+ <=> L-Aspartate 4-semialdehyde + NADH + H+ (R01773, EC 1.1.1.3). Catalysed by homoserine dehydrogenase: EKG83_41120. Alternatively: L-Homoserine + NADP+ <=> L-Aspartate 4-semialdehyde + NADPH + H+ (R01775, EC 1.1.1.3). Catalysed by homoserine dehydrogenase: EKG83_41120.
Step 4: L-Homoserine <=> O-Phospho-L-homoserine. ATP + L-Homoserine <=> ADP + O-Phospho-L-homoserine (R01771, EC 2.7.1.39). Catalysed by homoserine kinase: EKG83_41110.
Step 5: O-Phospho-L-homoserine <=> L-Threonine. O-Phospho-L-homoserine + H2O <=> L-Threonine + Orthophosphate (R01466, EC 4.2.3.1). Catalysed by threonine synthase: EKG83_07025, EKG83_10465, EKG83_41115.

Lycopene biosynthesis, geranylgeranyl-PP => lycopene (module M00097, complete in this genome)
Step 1: Geranylgeranyl diphosphate <=> Prephytoene diphosphate. 2 Geranylgeranyl diphosphate <=> Diphosphate + Prephytoene diphosphate (R02065, EC 2.5.1.32). Catalysed by 15-cis-phytoene synthase: EKG83_19250.
Step 2: Prephytoene diphosphate <=> 15-cis-Phytoene. Prephytoene diphosphate <=> Diphosphate + 15-cis-Phytoene (R04218, EC 2.5.1.32). Catalysed by 15-cis-phytoene synthase: EKG83_19250.
Step 3: 15-cis-Phytoene <=> 15,9'-dicis-Phytofluene. Reaction R09653. No gene is listed for this step.
Step 4: 15,9'-dicis-Phytofluene <=> 9,15,9'-tricis-zeta-Carotene. Reaction R09654. No gene is listed for this step.
Step 5: 9,15,9'-tricis-zeta-Carotene <=> 9,9'-dicis-zeta-Carotene. Reaction R09655. No gene is listed for this step.
Step 6: 9,9'-dicis-zeta-Carotene <=> 7,9,9'-tricis-Neurosporene. Reaction R09656. No gene is listed for this step.
Step 7: 7,9,9'-tricis-Neurosporene <=> 7,9,7',9'-tetracis-Lycopene. Reaction R09658. No gene is listed for this step.
Step 8: 7,9,7',9'-tetracis-Lycopene <=> Lycopene. Reaction R07512. No gene is listed for this step.
Step 9: From the product of step 2: 15-cis-Phytoene <=> all-trans-Phytofluene. 15-cis-Phytoene + Acceptor <=> all-trans-Phytofluene + Reduced acceptor (R09692, EC 1.3.99.28, 1.3.99.29, 1.3.99.31). Catalysed by phytoene desaturase: crtI (EKG83_08145), crtI (EKG83_19260).
Step 10: all-trans-Phytofluene <=> all-trans-zeta-Carotene. all-trans-Phytofluene + Acceptor <=> all-trans-zeta-Carotene + Reduced acceptor (R04787, EC 1.3.99.28, 1.3.99.29, 1.3.99.31). Catalysed by phytoene desaturase: crtI.
Step 11: all-trans-zeta-Carotene <=> all-trans-Neurosporene. all-trans-zeta-Carotene + Reduced acceptor + Oxygen <=> all-trans-Neurosporene + 2 H2O + Acceptor (R04798, EC 1.3.99.26, 1.3.99.28, 1.3.99.31). Catalysed by phytoene desaturase: crtI.
Step 12: all-trans-Neurosporene <=> Lycopene. all-trans-Neurosporene + Reduced acceptor + Oxygen <=> Lycopene + Acceptor + 2 H2O (R04800, EC 1.3.99.26, 1.3.99.31). Catalysed by phytoene desaturase: crtI.

Ornithine-ammonia cycle (module M00978, complete in this genome)
Step 1: Ammonia <=> L-Glutamine. ATP + L-Glutamate + Ammonia <=> ADP + Orthophosphate + L-Glutamine (R00253, EC 6.3.1.2). Catalysed by glutamine synthetase: EKG83_04775, glnA (EKG83_04920), EKG83_35035, EKG83_38855.
Step 2: L-Glutamine <=> Carbamoyl phosphate. 2 ATP + L-Glutamine + HCO3- + H2O <=> 2 ADP + Orthophosphate + L-Glutamate + Carbamoyl phosphate (R00575, EC 6.3.5.5). Catalysed by carbamoyl-phosphate synthase large subunit: EKG83_26435, EKG83_35915; carbamoyl-phosphate synthase small subunit: EKG83_35920.
Step 3: Carbamoyl phosphate <=> L-Citrulline. Carbamoyl phosphate + L-Ornithine <=> Orthophosphate + L-Citrulline (R01398, EC 2.1.3.3). Catalysed by ornithine carbamoyltransferase: argF (EKG83_37380).
Step 4: L-Citrulline <=> N-(L-Arginino)succinate. ATP + L-Citrulline + L-Aspartate <=> AMP + Diphosphate + N-(L-Arginino)succinate (R01954, EC 6.3.4.5). Catalysed by argininosuccinate synthase: EKG83_31130, EKG83_37370.
Step 5: N-(L-Arginino)succinate <=> L-Arginine. N-(L-Arginino)succinate <=> Fumarate + L-Arginine (R01086, EC 4.3.2.1). Catalysed by argininosuccinate lyase: argH (EKG83_37365).
Step 6: L-Arginine <=> CO2 + Ammonia. L-Arginine + 2 H2O <=> L-Ornithine + CO2 + 2 Ammonia (R13308, EC 3.5.3.27). Catalysed by arginine dihydrolase: EKG83_44265.

Pantothenate biosynthesis, valine/L-aspartate => pantothenate (module M00119, complete in this genome)
Step 1: L-Valine <=> 3-Methyl-2-oxobutanoic acid. Reaction R01214 (EKG83_07860, EKG83_18180, EKG83_25870, EKG83_33265), as in step 5 of module M00019.
Step 2: 3-Methyl-2-oxobutanoic acid <=> 2-Dehydropantoate. 5,10-Methylenetetrahydrofolate + 3-Methyl-2-oxobutanoic acid + H2O <=> Tetrahydrofolate + 2-Dehydropantoate (R01226, EC 2.1.2.11). Catalysed by 3-methyl-2-oxobutanoate hydroxymethyltransferase: panB (EKG83_04735).
Step 3: 2-Dehydropantoate <=> (R)-Pantoate. (R)-Pantoate + NADP+ <=> 2-Dehydropantoate + NADPH + H+ (R02472, EC 1.1.1.169). Catalysed by 2-dehydropantoate 2-reductase: EKG83_30175.
Step 4: New starting compound: L-Aspartate <=> beta-Alanine. L-Aspartate <=> beta-Alanine + CO2 (R00489, EC 4.1.1.11). Catalysed by aspartate 1-decarboxylase: EKG83_01720.
Step 5: (R)-Pantoate + beta-Alanine <=> Pantothenate. ATP + (R)-Pantoate + beta-Alanine <=> AMP + Diphosphate + Pantothenate (R02473, EC 6.3.2.1). Catalysed by pantoate--beta-alanine ligase: EKG83_01715.

Leucine biosynthesis, 2-oxoisovalerate => 2-oxoisocaproate (module M00432, complete in this genome)
Step 1: 3-Methyl-2-oxobutanoic acid + Acetyl-CoA <=> alpha-Isopropylmalate. alpha-Isopropylmalate + CoA <=> Acetyl-CoA + 3-Methyl-2-oxobutanoic acid + H2O (R01213, EC 2.3.3.13). Catalysed by 2-isopropylmalate synthase: leuA (EKG83_01205), leuA (EKG83_21460), EKG83_40265.
Step 2: alpha-Isopropylmalate <=> (2R,3S)-3-Isopropylmalate. alpha-Isopropylmalate <=> 2-Isopropylmaleate + H2O (R03968, EC 4.2.1.33). Catalysed by 3-isopropylmalate/(R)-2-methylmalate dehydratase large subunit: leuC (EKG83_40220); 3-isopropylmalate/(R)-2-methylmalate dehydratase small subunit: leuD (EKG83_40215). Then: (2R,3S)-3-Isopropylmalate <=> 2-Isopropylmaleate + H2O (R04001, EC 4.2.1.33). Catalysed by 3-isopropylmalate/(R)-2-methylmalate dehydratase large subunit: leuC; 3-isopropylmalate/(R)-2-methylmalate dehydratase small subunit: leuD.
Step 3: (2R,3S)-3-Isopropylmalate => 4-Methyl-2-oxopentanoate. (2R,3S)-3-Isopropylmalate + NAD+ <=> (2S)-2-Isopropyl-3-oxosuccinate + NADH + H+ (R04426, EC 1.1.1.85). Catalysed by 3-isopropylmalate dehydrogenase: EKG83_40285. Then: 4-Methyl-2-oxopentanoate + CO2 <=> (2S)-2-Isopropyl-3-oxosuccinate (R01652). Non-enzymatic.

dTDP-L-Rha biosynthesis, Glc-1P => dTDP-L-Rha (module M00793, complete in this genome)
Step 1: D-Glucose 1-phosphate <=> dTDP-glucose. dTTP + D-Glucose 1-phosphate <=> Diphosphate + dTDP-glucose (R02328, EC 2.7.7.24). Catalysed by glucose-1-phosphate thymidylyltransferase: rfbA (EKG83_44215).
Step 2: dTDP-glucose <=> dTDP-4-oxo-6-deoxy-D-glucose. dTDP-glucose <=> dTDP-4-oxo-6-deoxy-D-glucose + H2O (R06513, EC 4.2.1.46). Catalysed by dTDP-glucose 4,6-dehydratase: EKG83_09805, EKG83_09845, EKG83_11905, rfbB (EKG83_26440), rfbB (EKG83_42510).
Step 3: dTDP-4-oxo-6-deoxy-D-glucose <=> dTDP-4-dehydro-beta-L-rhamnose (R06514, EC 5.1.3.13). Catalysed by dTDP-4-dehydrorhamnose 3,5-epimerase: EKG83_26445.
Step 4: dTDP-4-dehydro-beta-L-rhamnose <=> dTDP-L-rhamnose. dTDP-L-rhamnose + NADP+ <=> dTDP-4-dehydro-beta-L-rhamnose + NADPH + H+ (R02777, EC 1.1.1.133). Catalysed by dTDP-4-dehydrorhamnose reductase: rfbD (EKG83_42505).

C10-C20 isoprenoid biosynthesis, bacteria (module M00364, complete in this genome)
Step 1: Dimethylallyl diphosphate + Isopentenyl diphosphate <=> Geranyl diphosphate. Dimethylallyl diphosphate + Isopentenyl diphosphate <=> Diphosphate + Geranyl diphosphate (R01658, EC 2.5.1.1). Catalysed by geranylgeranyl diphosphate synthase, type I: EKG83_08150, EKG83_14055, EKG83_19255, EKG83_19420, EKG83_20900, EKG83_31045, EKG83_36625.
Step 2: Geranyl diphosphate + Isopentenyl diphosphate <=> trans,trans-Farnesyl diphosphate. Geranyl diphosphate + Isopentenyl diphosphate <=> Diphosphate + trans,trans-Farnesyl diphosphate (R02003, EC 2.5.1.10). Catalysed by geranylgeranyl diphosphate synthase, type I: EKG83_08150, EKG83_14055, EKG83_19255, EKG83_19420, EKG83_20900, EKG83_31045, EKG83_36625.
Step 3: trans,trans-Farnesyl diphosphate + Isopentenyl diphosphate <=> Geranylgeranyl diphosphate. trans,trans-Farnesyl diphosphate + Isopentenyl diphosphate <=> Diphosphate + Geranylgeranyl diphosphate (R02061, EC 2.5.1.29). Catalysed by geranylgeranyl diphosphate synthase, type I: EKG83_08150, EKG83_14055, EKG83_19255, EKG83_19420, EKG83_20900, EKG83_31045, EKG83_36625.

Ergothioneine biosynthesis, bacteria, histidine => ergothioneine (module M01062, complete in this genome)
Step 1: L-Glutamate + L-Cysteine => gamma-L-Glutamyl-L-cysteine. ATP + L-Glutamate + L-Cysteine <=> ADP + Orthophosphate + gamma-L-Glutamyl-L-cysteine (R00894, EC 6.3.2.2). Catalysed by glutamate---cysteine ligase: EKG83_24610, EKG83_34705.
Step 2: New starting compound: L-Histidine => Hercynine. L-Histidine + 3 S-Adenosyl-L-methionine + H+ <=> Hercynine + 3 S-Adenosyl-L-homocysteine (R01169, EC 2.1.1.44). Catalysed by L-histidine Nalpha-methyltransferase: egtD (EKG83_34685).
Step 3: gamma-L-Glutamyl-L-cysteine + Hercynine => gamma-L-Glutamyl-S-(hercyn-2-yl)-L-cysteine S-oxide. Hercynine + gamma-L-Glutamyl-L-cysteine + Oxygen <=> gamma-L-Glutamyl-S-(hercyn-2-yl)-L-cysteine S-oxide + H2O (R11013, EC 1.14.99.50). Catalysed by gamma-glutamyl hercynylcysteine S-oxide synthase: EKG83_34695.
Step 4: gamma-L-Glutamyl-S-(hercyn-2-yl)-L-cysteine S-oxide => S-(Hercyn-2-yl)-L-cysteine S-oxide. gamma-L-Glutamyl-S-(hercyn-2-yl)-L-cysteine S-oxide + H2O <=> S-(Hercyn-2-yl)-L-cysteine S-oxide + L-Glutamate (R11021, EC 3.5.1.118). Catalysed by gamma-glutamyl hercynylcysteine S-oxide hydrolase: egtC (EKG83_34690).
Step 5: S-(Hercyn-2-yl)-L-cysteine S-oxide => Ergothioneine. S-(Hercyn-2-yl)-L-cysteine S-oxide + Reduced acceptor <=> Ergothioneine + Pyruvate + Ammonia + Acceptor (R11023, EC 4.4.1.36). Catalysed by hercynylcysteine S-oxide lyase: EKG83_28410.

Riboflavin biosynthesis, plants and bacteria, GTP => riboflavin/FMN/FAD (module M00125, partly present)
Step 1: GTP <=> 2,5-Diamino-6-(5-phospho-D-ribosylamino)pyrimidin-4(3H)-one. GTP + 4 H2O <=> Formate + 2,5-Diamino-6-(5-phospho-D-ribosylamino)pyrimidin-4(3H)-one + 2 Orthophosphate (R00425, EC 3.5.4.25). Catalysed by GTP cyclohydrolase II: EKG83_05510; 3,4-dihydroxy 2-butanone 4-phosphate synthase / GTP cyclohydrolase II: EKG83_05510, EKG83_35810.
Step 2: 2,5-Diamino-6-(5-phospho-D-ribosylamino)pyrimidin-4(3H)-one <=> 5-Amino-6-(5'-phosphoribosylamino)uracil. 2,5-Diamino-6-(5-phospho-D-ribosylamino)pyrimidin-4(3H)-one + H2O <=> 5-Amino-6-(5'-phosphoribosylamino)uracil + Ammonia (R03459, EC 3.5.4.26). Catalysed by diaminohydroxyphosphoribosylaminopyrimidine deaminase / 5-amino-6-(5-phosphoribosylamino)uracil reductase: EKG83_07895, ribD (EKG83_35820).
Step 3: 5-Amino-6-(5'-phosphoribosylamino)uracil <=> 5-Amino-6-(5'-phospho-D-ribitylamino)uracil. 5-Amino-6-(5'-phospho-D-ribitylamino)uracil + NADP+ <=> 5-Amino-6-(5'-phosphoribosylamino)uracil + NADPH + H+ (R03458, EC 1.1.1.193). Catalysed by diaminohydroxyphosphoribosylaminopyrimidine deaminase / 5-amino-6-(5-phosphoribosylamino)uracil reductase: EKG83_07895, ribD.
Step 4: 5-Amino-6-(5'-phospho-D-ribitylamino)uracil <=> 5-Amino-6-(1-D-ribitylamino)uracil. Reaction R07280. No gene is listed for this step.
Step 5: New starting compound: D-Ribulose 5-phosphate <=> L-3,4-Dihydroxybutan-2-one 4-phosphate. D-Ribulose 5-phosphate <=> L-3,4-Dihydroxybutan-2-one 4-phosphate + Formate (R07281, EC 4.1.99.12). Catalysed by 3,4-dihydroxy 2-butanone 4-phosphate synthase: EKG83_15975; 3,4-dihydroxy 2-butanone 4-phosphate synthase / GTP cyclohydrolase II: EKG83_05510, EKG83_35810.
Step 6: 5-Amino-6-(1-D-ribitylamino)uracil + L-3,4-Dihydroxybutan-2-one 4-phosphate <=> 6,7-Dimethyl-8-(D-ribityl)lumazine. 5-Amino-6-(1-D-ribitylamino)uracil + L-3,4-Dihydroxybutan-2-one 4-phosphate <=> 6,7-Dimethyl-8-(D-ribityl)lumazine + 2 H2O + Orthophosphate (R04457, EC 2.5.1.78). Catalysed by 6,7-dimethyl-8-ribityllumazine synthase: EKG83_35805.
Step 7: 6,7-Dimethyl-8-(D-ribityl)lumazine <=> Riboflavin. 2 6,7-Dimethyl-8-(D-ribityl)lumazine <=> Riboflavin + 5-Amino-6-(1-D-ribitylamino)uracil (R00066, EC 2.5.1.9). Catalysed by riboflavin synthase: EKG83_35815.
Step 8: Riboflavin <=> FMN. ATP + Riboflavin <=> ADP + FMN (R00549, EC 2.7.1.26). Catalysed by riboflavin kinase / FMN adenylyltransferase: EKG83_39110.
Step 9: FMN <=> FAD. ATP + FMN <=> Diphosphate + FAD (R00161, EC 2.7.7.2). Catalysed by riboflavin kinase / FMN adenylyltransferase: EKG83_39110.

Lysine biosynthesis, DAP aminotransferase pathway, aspartate => lysine (module M00527, partly present)
Step 1: L-Aspartate <=> 4-Phospho-L-aspartate. Reaction R00480 (EKG83_01230, EKG83_16130, EKG83_17790), as in step 1 of module M00018.
Step 2: 4-Phospho-L-aspartate <=> L-Aspartate 4-semialdehyde. Reaction R02291 (EKG83_01235, EKG83_16215), as in step 2 of module M00018.
Step 3: L-Aspartate 4-semialdehyde <=> (2S,4S)-4-Hydroxy-2,3,4,5-tetrahydrodipicolinate. L-Aspartate 4-semialdehyde + Pyruvate <=> (2S,4S)-4-Hydroxy-2,3,4,5-tetrahydrodipicolinate + H2O (R10147, EC 4.3.3.7). Catalysed by 4-hydroxy-tetrahydrodipicolinate synthase: EKG83_32155, dapA (EKG83_39000).
Step 4: (2S,4S)-4-Hydroxy-2,3,4,5-tetrahydrodipicolinate <=> 2,3,4,5-Tetrahydrodipicolinate. 2,3,4,5-Tetrahydrodipicolinate + NAD+ + H2O <=> (2S,4S)-4-Hydroxy-2,3,4,5-tetrahydrodipicolinate + NADH + H+ (R04198, EC 1.17.1.8). Catalysed by 4-hydroxy-tetrahydrodipicolinate reductase: EKG83_21180, EKG83_39080. Alternatively: 2,3,4,5-Tetrahydrodipicolinate + NADP+ + H2O <=> (2S,4S)-4-Hydroxy-2,3,4,5-tetrahydrodipicolinate + NADPH + H+ (R04199, EC 1.17.1.8). Catalysed by 4-hydroxy-tetrahydrodipicolinate reductase: EKG83_21180, EKG83_39080.
Step 5: 2,3,4,5-Tetrahydrodipicolinate <=> LL-2,6-Diaminoheptanedioate. Reaction R07613. No gene is listed for this step.
Step 6: LL-2,6-Diaminoheptanedioate <=> meso-2,6-Diaminoheptanedioate (R02735, EC 5.1.1.7). Catalysed by diaminopimelate epimerase: EKG83_08380.
Step 7: meso-2,6-Diaminoheptanedioate <=> L-Lysine. meso-2,6-Diaminoheptanedioate <=> L-Lysine + CO2 (R00451, EC 4.1.1.20). Catalysed by diaminopimelate decarboxylase: EKG83_16125, EKG83_31775, lysA (EKG83_41125), lysA (EKG83_45015).

Menaquinone biosynthesis, chorismate (+ polyprenyl-PP) => menaquinol (module M00116, partly present)
Step 1: Chorismate <=> Isochorismate (R01717, EC 5.4.4.2). Catalysed by isochorismate synthase: EKG83_32805; menaquinone-specific isochorismate synthase: EKG83_44450.
Step 2: Isochorismate <=> 2-Succinyl-5-enolpyruvyl-6-hydroxy-3-cyclohexene-1-carboxylate. Isochorismate + 2-Oxoglutarate <=> 2-Succinyl-5-enolpyruvyl-6-hydroxy-3-cyclohexene-1-carboxylate + CO2 (R08165, EC 2.2.1.9). Catalysed by 2-succinyl-5-enolpyruvyl-6-hydroxy-3-cyclohexene-1-carboxylate synthase: menD (EKG83_44470).
Step 3: 2-Succinyl-5-enolpyruvyl-6-hydroxy-3-cyclohexene-1-carboxylate <=> (1R,6R)-6-Hydroxy-2-succinylcyclohexa-2,4-diene-1-carboxylate. Reaction R08166. No gene is listed for this step.
Step 4: (1R,6R)-6-Hydroxy-2-succinylcyclohexa-2,4-diene-1-carboxylate <=> 2-Succinylbenzoate. 2-Succinylbenzoate + H2O <=> (1R,6R)-6-Hydroxy-2-succinylcyclohexa-2,4-diene-1-carboxylate (R04031, EC 4.2.1.113). Catalysed by o-succinylbenzoate synthase: EKG83_02375.
Step 5: 2-Succinylbenzoate <=> 2-Succinylbenzoyl-CoA. ATP + 2-Succinylbenzoate + CoA <=> AMP + Diphosphate + 2-Succinylbenzoyl-CoA (R04030, EC 6.2.1.26). Catalysed by o-succinylbenzoate---CoA ligase: EKG83_44480.
Step 6: 2-Succinylbenzoyl-CoA <=> 1,4-Dihydroxy-2-naphthoyl-CoA. 2-Succinylbenzoyl-CoA <=> 1,4-Dihydroxy-2-naphthoyl-CoA + H2O (R07263, EC 4.1.3.36). Catalysed by naphthoate synthase: EKG83_44475.
Step 7: 1,4-Dihydroxy-2-naphthoyl-CoA <=> 1,4-Dihydroxy-2-naphthoate. Reaction R07262. No gene is listed for this step.
Step 8: 1,4-Dihydroxy-2-naphthoate + all-trans-Polyprenyl diphosphate <=> Demethylmenaquinol. all-trans-Polyprenyl diphosphate + 1,4-Dihydroxy-2-naphthoate <=> Demethylmenaquinol + Diphosphate + CO2 (R10757, EC 2.5.1.74). Catalysed by 1,4-dihydroxy-2-naphthoate polyprenyltransferase: EKG83_44490.
Step 9: Demethylmenaquinol <=> Menaquinol. Demethylmenaquinol + S-Adenosyl-L-methionine <=> Menaquinol + S-Adenosyl-L-homocysteine (R09736, EC 2.1.1.163). Catalysed by demethylmenaquinone methyltransferase / 2-methoxy-6-polyprenyl-1,4-benzoquinol methylase: EKG83_44395.

Shikimate pathway, phosphoenolpyruvate + erythrose-4P => chorismate (module M00022, partly present)
Step 1: Phosphoenolpyruvate + D-Erythrose 4-phosphate <=> 2-Dehydro-3-deoxy-D-arabino-heptonate 7-phosphate. Phosphoenolpyruvate + D-Erythrose 4-phosphate + H2O <=> 2-Dehydro-3-deoxy-D-arabino-heptonate 7-phosphate + Orthophosphate (R01826, EC 2.5.1.54). Catalysed by 3-deoxy-7-phosphoheptulonate synthase: EKG83_08125, EKG83_10185, EKG83_10635, EKG83_15025, EKG83_20160, EKG83_21230, EKG83_32750.
Step 2: 2-Dehydro-3-deoxy-D-arabino-heptonate 7-phosphate <=> 3-Dehydroquinate. 2-Dehydro-3-deoxy-D-arabino-heptonate 7-phosphate <=> 3-Dehydroquinate + Orthophosphate (R03083, EC 4.2.3.4). Catalysed by 3-dehydroquinate synthase: EKG83_35980.
Step 3: 3-Dehydroquinate <=> 3-Dehydroshikimate. 3-Dehydroquinate <=> 3-Dehydroshikimate + H2O (R03084, EC 4.2.1.10). Catalysed by 3-dehydroquinate dehydratase I: aroD (EKG83_38580).
Step 4: 3-Dehydroshikimate <=> Shikimate. Reaction R02413. No gene is listed for this step.
Step 5: Shikimate <=> Shikimate 3-phosphate. ATP + Shikimate <=> ADP + Shikimate 3-phosphate (R02412, EC 2.7.1.71). Catalysed by shikimate kinase: EKG83_35985.
